One subsystem of Serinicoccus-marinus (paromita98/RECONSTRUCTION-OF-GENOME-SCALE-METABOLIC-MODEL), a genome-scale metabolic model of Serinicoccus marinus: 21 reactions.

reaction | equation | compartment | EC | gene rule | PMID
UDPglucuronate beta-D-glucuronosyltransferase(acceptor-unspecific) | UDPglucuronate + Estrone <=> UDP + Estrone glucuronide | cytosol | 2.4.1.17 | - | -
UDPglucuronate beta-D-glucuronosyltransferase(acceptor-unspecific) | 2 H+ + 2 UDPglucuronate + Bilirubin => 2 UDP + Bilirubin-bisglucuronoside | cytosol | 2.4.1.17 | - | -
UDPglucuronate beta-D-glucuronosyltransferase(acceptor-unspecific) | UDPglucuronate + Androsterone <=> UDP + Androsterone glucuronide | cytosol | 2.4.1.17 | - | -
17beta-hydroxysteroid UDP-glucuronosyltransferase | UDPglucuronate + Testosterone <=> UDP + Testosterone glucuronide | cytosol | 2.4.1.17 | - | -
rxn02078 | H+ + UDPglucuronate + Tretin M => UDP + Retinoyl glucuronide | cytosol | 2.4.1.17 | - | -
UDPglucuronate beta-D-glucuronosyltransferase(acceptor-unspecific) | UDPglucuronate + Estradiol <=> UDP + Estradiol-17beta 3-glucuronide | cytosol | 2.4.1.17 | - | -
UDPglucuronate beta-D-glucuronosyltransferase(acceptor-unspecific) | UDPglucuronate + Etiocholan-3alpha-ol-17-one <=> UDP + Etiocholan-3alpha-ol-17-one 3-glucuronide | cytosol | 2.4.1.17 | - | -
UDPglucuronate beta-D-glucuronosyltransferase(acceptor-unspecific) | UDPglucuronate + 2-Methoxyestrone <=> UDP + 2-Methoxyestrone 3-glucuronide | cytosol | 2.4.1.17 | - | -
UDPglucuronate beta-D-glucuronosyltransferase(acceptor-unspecific) | UDPglucuronate + 2-Methoxyestradiol-17beta <=> UDP + 2-Methoxy-estradiol-17beta 3-glucuronide | cytosol | 2.4.1.17 | - | -
UDPglucuronate beta-D-glucuronosyltransferase(acceptor-unspecific) | UDPglucuronate + Estriol <=> UDP + 16-Glucuronide-estriol | cytosol | 2.4.1.17 | - | -
UDP-glucuronate beta-D-glucuronosyltransferase | UDPglucuronate + Trichloroethanol <=> UDP + Urochloralic acid | cytosol | 2.4.1.17 | - | -
3'-Phosphoadenylylsulfate:phenol sulfotransferase | 3-phosphoadenylylsulfate + Phenol => H+ + Adenosine 3-5-bisphosphate + Arylsulfate | cytosol | 2.8.2.1 | - | -
rxn11787 | UDPglucuronate + SN-38 <=> UDP + SN-38G | cytosol | 2.4.1.17 | - | -
rxn11789 | UDPglucuronate + Codeine <=> UDP + Codeine-6-glucuronide | cytosol | 2.4.1.17 | - | -
rxn11790 | UDPglucuronate + Morphine <=> UDP + Morphine-3-glucuronide | cytosol | 2.4.1.17 | - | -
rxn11791 | UDPglucuronate + Morphine <=> UDP + Morphine-6-glucuronide | cytosol | 2.4.1.17 | - | -
UDPglucuronate beta-D-glucuronosyltransferase (acceptor-unspecific) | UDPglucuronate + ROH <=> UDP + Glucuronide | cytosol | 2.4.1.17 | - | -
UDP-glucuronate glucuronohydrolase | H2O + UDPglucuronate => UDP + Glucuronate | cytosol | 2.4.1.17 | - | -
UDP-glucuronate glucuronohydrolase | H2O + UDPglucuronate => UDP + beta-D-Glucuronic acid | cytosol | 2.4.1.17 | - | -
R09426 | UDPglucuronate + 4-(Methylnitrosamino)-1-(3-pyridyl)-1-butanol <=> UDP + 4-(Methylnitrosamino)-1-(3-pyridyl)-1-butanol glucuronide | cytosol | 2.4.1.17 | - | -
R09427 | H+ + UDPglucuronate + 4-(Methylnitrosamino)-1-(3-pyridyl)-1-butanol <=> UDP + NNAL-N-glucuronide | cytosol | 2.4.1.17 | - | -

Subsystem: melatonin degradation I